Path2Models BMID000000141262: Penicillin and cephalosporin biosynthesis
Organism: Zymomonas mobilis subsp. mobilis (strain ATCC 31821 / ZM4 / CP4)
1 reaction and 2 genes.
The model assigns no subsystems; reactions are grouped by the KEGG pathway of their KEGG reaction, so a group may be only a fragment of its pathway. Arrows are two-way because the pipeline did not curate directions.

- H2O + penicillin ⇌ penicilloic acid in the intracellular. Penicillin hydrolase (EC 3.5.2.6), encoded by ZMO0103 or ZMO1967.

Genes: ZMO0103, ZMO1967